Biosynthesis of amino acids - Riemerella anatipestifer RA-CH-1
KEGG pathway rag01230
Organism: Riemerella anatipestifer RA-CH-1 (Prokaryotes > Bacteria > Bacteroidota > Riemerella)
Projected from a reference pathway through KEGG orthologs, so not all of it need apply to this organism.
Class: Pathway map

[Tryptophan biosynthesis, chorismate => tryptophan (module M00023, complete in this genome)]
1) Chorismate => Anthranilate. Chorismate + Ammonia <=> Anthranilate + Pyruvate + H2O (R00985, EC 4.1.3.27). Catalysed by anthranilate synthase component I: B739_1848; anthranilate synthase component II: B739_1849. Alternatively: Chorismate + L-Glutamine <=> Anthranilate + Pyruvate + L-Glutamate (R00986, EC 4.1.3.27). Catalysed by anthranilate synthase component I: B739_1848; anthranilate synthase component II: B739_1849.
2) Anthranilate => N-(5-Phospho-D-ribosyl)anthranilate. N-(5-Phospho-D-ribosyl)anthranilate + Diphosphate <=> Anthranilate + 5-Phospho-alpha-D-ribose 1-diphosphate (R01073, EC 2.4.2.18). Catalysed by anthranilate phosphoribosyltransferase: B739_1850.
3) N-(5-Phospho-D-ribosyl)anthranilate <=> 1-(2-Carboxyphenylamino)-1-deoxy-D-ribulose 5-phosphate (R03509, EC 5.3.1.24). Catalysed by phosphoribosylanthranilate isomerase: B739_1853.
4) 1-(2-Carboxyphenylamino)-1-deoxy-D-ribulose 5-phosphate => Indoleglycerol phosphate. 1-(2-Carboxyphenylamino)-1-deoxy-D-ribulose 5-phosphate <=> Indoleglycerol phosphate + CO2 + H2O (R03508, EC 4.1.1.48). Catalysed by indole-3-glycerol phosphate synthase: B739_1852.
5) Indoleglycerol phosphate => L-Tryptophan. L-Serine + Indoleglycerol phosphate <=> L-Tryptophan + D-Glyceraldehyde 3-phosphate + H2O (R02722, EC 4.2.1.20). Catalysed by tryptophan synthase alpha chain: B739_1857; tryptophan synthase beta chain: B739_1854.

[Glycolysis, core module involving three-carbon compounds (module M00002, complete in this genome)]
1) Glycerone phosphate <=> D-Glyceraldehyde 3-phosphate. D-Glyceraldehyde 3-phosphate <=> Glycerone phosphate (R01015, EC 5.3.1.1). Catalysed by triosephosphate isomerase (TIM): B739_1823.
2) D-Glyceraldehyde 3-phosphate <=> 3-Phospho-D-glyceroyl phosphate. D-Glyceraldehyde 3-phosphate + Orthophosphate + NAD+ <=> 3-Phospho-D-glyceroyl phosphate + NADH + H+ (R01061, EC 1.2.1.12). Catalysed by glyceraldehyde 3-phosphate dehydrogenase (phosphorylating): B739_1345.
3) 3-Phospho-D-glyceroyl phosphate <=> 3-Phospho-D-glycerate. ATP + 3-Phospho-D-glycerate <=> ADP + 3-Phospho-D-glyceroyl phosphate (R01512, EC 2.7.2.3). Catalysed by phosphoglycerate kinase: B739_0797.
4) 3-Phospho-D-glycerate <=> 2-Phospho-D-glycerate. 2-Phospho-D-glycerate <=> 3-Phospho-D-glycerate (R01518, EC 5.4.2.12). Catalysed by 2,3-bisphosphoglycerate-independent phosphoglycerate mutase: B739_1910.
5) 2-Phospho-D-glycerate <=> Phosphoenolpyruvate. 2-Phospho-D-glycerate <=> Phosphoenolpyruvate + H2O (R00658, EC 4.2.1.11). Catalysed by enolase 1/2/3: B739_0997.
6) Phosphoenolpyruvate => Pyruvate. ATP + Pyruvate <=> ADP + Phosphoenolpyruvate (R00200, EC 2.7.1.40). Catalysed by pyruvate kinase: B739_0914.

[Pentose phosphate pathway, non-oxidative phase, fructose-6P => ribose-5P (module M00007, complete in this genome)]
1) D-Fructose 6-phosphate + D-Glyceraldehyde 3-phosphate <=> D-Erythrose 4-phosphate + D-Xylulose 5-phosphate (R01067, EC 2.2.1.1). Catalysed by transketolase: B739_1704, B739_1721.
2) D-Erythrose 4-phosphate + D-Fructose 6-phosphate <=> Sedoheptulose 7-phosphate + D-Glyceraldehyde 3-phosphate. Sedoheptulose 7-phosphate + D-Glyceraldehyde 3-phosphate <=> D-Erythrose 4-phosphate + D-Fructose 6-phosphate (R08575, EC 2.2.1.2). Catalysed by transaldolase: B739_2068.
3) Sedoheptulose 7-phosphate + D-Glyceraldehyde 3-phosphate <=> D-Ribose 5-phosphate + D-Xylulose 5-phosphate (R01641, EC 2.2.1.1). Catalysed by transketolase: B739_1704, B739_1721.
4) D-Xylulose 5-phosphate <=> D-Ribulose 5-phosphate. D-Ribulose 5-phosphate <=> D-Xylulose 5-phosphate (R01529, EC 5.1.3.1). Catalysed by ribulose-phosphate 3-epimerase: B739_1203.
5) D-Ribulose 5-phosphate <=> D-Ribose 5-phosphate. D-Ribose 5-phosphate <=> D-Ribulose 5-phosphate (R01056, EC 5.3.1.6). Catalysed by ribose 5-phosphate isomerase B: B739_0711.

[Citrate cycle, first carbon oxidation, oxaloacetate => 2-oxoglutarate (module M00010, complete in this genome)]
1) Oxaloacetate + Acetyl-CoA => Citrate. Citrate + CoA <=> Acetyl-CoA + H2O + Oxaloacetate (R00351, EC 2.3.3.1). Catalysed by citrate synthase: B739_0996.
2) Citrate => Isocitrate. Citrate <=> cis-Aconitate + H2O (R01325, EC 4.2.1.3). Catalysed by aconitate hydratase: B739_0039. Then: Isocitrate <=> cis-Aconitate + H2O (R01900, EC 4.2.1.3). Catalysed by aconitate hydratase: B739_0039. Alternatively: Citrate <=> Isocitrate (R01324, EC 4.2.1.3). Catalysed by aconitate hydratase: B739_0039.
3) Isocitrate => 2-Oxoglutarate. Isocitrate + NADP+ <=> Oxalosuccinate + NADPH + H+ (R01899, EC 1.1.1.42). Catalysed by isocitrate dehydrogenase: B739_1889. Then: Oxalosuccinate <=> 2-Oxoglutarate + CO2 (R00268, EC 1.1.1.42). Catalysed by isocitrate dehydrogenase: B739_1889. Alternatively: Isocitrate + NADP+ <=> 2-Oxoglutarate + CO2 + NADPH + H+ (R00267, EC 1.1.1.42). Catalysed by isocitrate dehydrogenase: B739_1889.

[Cysteine biosynthesis, serine => cysteine (module M00021, complete in this genome)]
1) L-Serine => O-Acetyl-L-serine. L-Serine + Acetyl-CoA <=> O-Acetyl-L-serine + CoA (R00586, EC 2.3.1.30). Catalysed by serine O-acetyltransferase: B739_0238, B739_1018.
2) O-Acetyl-L-serine + Hydrogen sulfide => L-Cysteine. O-Acetyl-L-serine + Hydrogen sulfide <=> L-Cysteine + Acetate (R00897, EC 2.5.1.47). Catalysed by cysteine synthase: B739_0237.

[Lysine biosynthesis, succinyl-DAP pathway, aspartate => lysine (module M00016, partly present)]
1) L-Aspartate => 4-Phospho-L-aspartate. ATP + L-Aspartate <=> ADP + 4-Phospho-L-aspartate (R00480, EC 2.7.2.4). Catalysed by aspartate kinase: B739_1317; bifunctional aspartokinase / homoserine dehydrogenase 1: B739_0295.
2) 4-Phospho-L-aspartate => L-Aspartate 4-semialdehyde. L-Aspartate 4-semialdehyde + Orthophosphate + NADP+ <=> 4-Phospho-L-aspartate + NADPH + H+ (R02291, EC 1.2.1.11). Catalysed by aspartate-semialdehyde dehydrogenase: B739_0816.
3) L-Aspartate 4-semialdehyde => (2S,4S)-4-Hydroxy-2,3,4,5-tetrahydrodipicolinate. L-Aspartate 4-semialdehyde + Pyruvate <=> (2S,4S)-4-Hydroxy-2,3,4,5-tetrahydrodipicolinate + H2O (R10147, EC 4.3.3.7). Catalysed by 4-hydroxy-tetrahydrodipicolinate synthase: B739_2094.
4) (2S,4S)-4-Hydroxy-2,3,4,5-tetrahydrodipicolinate => 2,3,4,5-Tetrahydrodipicolinate. 2,3,4,5-Tetrahydrodipicolinate + NAD+ + H2O <=> (2S,4S)-4-Hydroxy-2,3,4,5-tetrahydrodipicolinate + NADH + H+ (R04198, EC 1.17.1.8). Catalysed by 4-hydroxy-tetrahydrodipicolinate reductase: B739_1952. Alternatively: 2,3,4,5-Tetrahydrodipicolinate + NADP+ + H2O <=> (2S,4S)-4-Hydroxy-2,3,4,5-tetrahydrodipicolinate + NADPH + H+ (R04199, EC 1.17.1.8). Catalysed by 4-hydroxy-tetrahydrodipicolinate reductase: B739_1952.
5) 2,3,4,5-Tetrahydrodipicolinate => N-Succinyl-2-L-amino-6-oxoheptanedioate. Succinyl-CoA + 2,3,4,5-Tetrahydrodipicolinate + H2O <=> CoA + N-Succinyl-2-L-amino-6-oxoheptanedioate (R04365, EC 2.3.1.117). Catalysed by 2,3,4,5-tetrahydropyridine-2,6-dicarboxylate N-succinyltransferase: B739_1934.
6) N-Succinyl-2-L-amino-6-oxoheptanedioate => N-Succinyl-LL-2,6-diaminoheptanedioate. N-Succinyl-LL-2,6-diaminoheptanedioate + 2-Oxoglutarate <=> N-Succinyl-2-L-amino-6-oxoheptanedioate + L-Glutamate (R04475, EC 2.6.1.17). Catalysed by acetylornithine/N-succinyldiaminopimelate aminotransferase: B739_0250.
7) N-Succinyl-LL-2,6-diaminoheptanedioate => LL-2,6-Diaminoheptanedioate. Reaction R02734. No gene is listed for this step.
8) LL-2,6-Diaminoheptanedioate <=> meso-2,6-Diaminoheptanedioate (R02735, EC 5.1.1.7). Catalysed by diaminopimelate epimerase: B739_1590.
9) meso-2,6-Diaminoheptanedioate => L-Lysine. meso-2,6-Diaminoheptanedioate <=> L-Lysine + CO2 (R00451, EC 4.1.1.20). Catalysed by diaminopimelate decarboxylase: B739_0867.

[Methionine biosynthesis, aspartate => homoserine => methionine (module M00017, partly present)]
1) L-Aspartate => 4-Phospho-L-aspartate. Reaction R00480 (B739_1317, B739_0295), as in step 1 of module M00016.
2) 4-Phospho-L-aspartate => L-Aspartate 4-semialdehyde. Reaction R02291 (B739_0816), as in step 2 of module M00016.
3) L-Aspartate 4-semialdehyde => L-Homoserine. L-Homoserine + NAD+ <=> L-Aspartate 4-semialdehyde + NADH + H+ (R01773, EC 1.1.1.3). Catalysed by bifunctional aspartokinase / homoserine dehydrogenase 1: B739_0295. Alternatively: L-Homoserine + NADP+ <=> L-Aspartate 4-semialdehyde + NADPH + H+ (R01775, EC 1.1.1.3). Catalysed by bifunctional aspartokinase / homoserine dehydrogenase 1: B739_0295.
4) L-Homoserine => O-Succinyl-L-homoserine. Succinyl-CoA + L-Homoserine <=> CoA + O-Succinyl-L-homoserine (R01777, EC 2.3.1.46). Catalysed by homoserine O-acetyltransferase/O-succinyltransferase: B739_0294.
5) O-Succinyl-L-homoserine => L-Cystathionine. Reaction R03260. No gene is listed for this step.
6) From the product of step 3: L-Homoserine => O-Phospho-L-homoserine. Reaction R01771. No gene is listed for this step.
7) O-Phospho-L-homoserine => L-Cystathionine. Reaction R13363. No gene is listed for this step.
8) L-Cystathionine => L-Homocysteine. Reaction R01286. No gene is listed for this step.
9) L-Homocysteine => L-Methionine. 5-Methyltetrahydrofolate + L-Homocysteine <=> Tetrahydrofolate + L-Methionine (R00946, EC 2.1.1.13). Catalysed by 5-methyltetrahydrofolate--homocysteine methyltransferase: B739_0061, B739_0063. Alternatively: 5-Methyltetrahydropteroyltri-L-glutamate + L-Homocysteine <=> Tetrahydropteroyltri-L-glutamate + L-Methionine (R04405, EC 2.1.1.14). Catalysed by 5-methyltetrahydropteroyltriglutamate--homocysteine methyltransferase: B739_1504.

[Shikimate pathway, phosphoenolpyruvate + erythrose-4P => chorismate (module M00022, partly present)]
1) Phosphoenolpyruvate + D-Erythrose 4-phosphate => 2-Dehydro-3-deoxy-D-arabino-heptonate 7-phosphate. Reaction R01826. No gene is listed for this step.
2) 2-Dehydro-3-deoxy-D-arabino-heptonate 7-phosphate => 3-Dehydroquinate. 2-Dehydro-3-deoxy-D-arabino-heptonate 7-phosphate <=> 3-Dehydroquinate + Orthophosphate (R03083, EC 4.2.3.4). Catalysed by 3-dehydroquinate synthase: B739_0073.
3) 3-Dehydroquinate => 3-Dehydroshikimate. 3-Dehydroquinate <=> 3-Dehydroshikimate + H2O (R03084, EC 4.2.1.10). Catalysed by 3-dehydroquinate dehydratase II: B739_0695.
4) 3-Dehydroshikimate => Shikimate. Reaction R02413. No gene is listed for this step.
5) Shikimate => Shikimate 3-phosphate. ATP + Shikimate <=> ADP + Shikimate 3-phosphate (R02412, EC 2.7.1.71). Catalysed by shikimate kinase: B739_1523.
6) Shikimate 3-phosphate => 5-O-(1-Carboxyvinyl)-3-phosphoshikimate. Phosphoenolpyruvate + Shikimate 3-phosphate <=> Orthophosphate + 5-O-(1-Carboxyvinyl)-3-phosphoshikimate (R03460, EC 2.5.1.19). Catalysed by 3-phosphoshikimate 1-carboxyvinyltransferase: B739_1115.
7) 5-O-(1-Carboxyvinyl)-3-phosphoshikimate => Chorismate. 5-O-(1-Carboxyvinyl)-3-phosphoshikimate <=> Chorismate + Orthophosphate (R01714, EC 4.2.3.5). Catalysed by chorismate synthase: B739_1457.

[Phenylalanine biosynthesis, chorismate => phenylpyruvate => phenylalanine (module M00024, partly present)]
1) Chorismate <=> Prephenate (R01715, EC 5.4.99.5). Catalysed by chorismate mutase: B739_1500.
2) Prephenate => Phenylpyruvate. Prephenate <=> Phenylpyruvate + H2O + CO2 (R01373, EC 4.2.1.51). Catalysed by prephenate dehydratase: B739_1725.
3) Phenylpyruvate => L-Phenylalanine. L-Phenylalanine + 2-Oxoglutarate <=> Phenylpyruvate + L-Glutamate (R00694, EC 2.6.1.1). Catalysed by aspartate aminotransferase: B739_0765, B739_1197, B739_2017.

[Tyrosine biosynthesis, chorismate => HPP => tyrosine (module M00025, partly present)]
1) Chorismate => Prephenate. Reaction R01715 (B739_1500), as in step 1 of module M00024.
2) Prephenate => 3-(4-Hydroxyphenyl)pyruvate. Prephenate + NAD+ <=> 3-(4-Hydroxyphenyl)pyruvate + CO2 + NADH + H+ (R01728, EC 1.3.1.12). Catalysed by prephenate dehydrogenase: B739_2176.
3) 3-(4-Hydroxyphenyl)pyruvate => L-Tyrosine. L-Tyrosine + 2-Oxoglutarate <=> 3-(4-Hydroxyphenyl)pyruvate + L-Glutamate (R00734, EC 2.6.1.1). Catalysed by aspartate aminotransferase: B739_0765, B739_1197, B739_2017.

[Serine biosynthesis, glycerate-3P => serine (module M00020, partly present)]
1) 3-Phospho-D-glycerate <=> 3-Phosphonooxypyruvate. 3-Phospho-D-glycerate + NAD+ <=> 3-Phosphonooxypyruvate + NADH + H+ (R01513, EC 1.1.1.95). Catalysed by D-3-phosphoglycerate dehydrogenase / 2-oxoglutarate reductase: B739_0299, B739_1925.
2) 3-Phosphonooxypyruvate <=> O-Phospho-L-serine. O-Phospho-L-serine + 2-Oxoglutarate <=> 3-Phosphonooxypyruvate + L-Glutamate (R04173, EC 2.6.1.52). Catalysed by phosphoserine aminotransferase: B739_1924.
3) O-Phospho-L-serine => L-Serine. Reaction R00582. No gene is listed for this step.

[Formaldehyde assimilation, ribulose monophosphate pathway (module M00345, partly present)]
1) D-Ribulose 5-phosphate + Formaldehyde <=> D-arabino-Hex-3-ulose 6-phosphate. Reaction R05338. No gene is listed for this step.
2) D-arabino-Hex-3-ulose 6-phosphate <=> D-Fructose 6-phosphate. Reaction R05339. No gene is listed for this step.
3) D-Fructose 6-phosphate <=> D-Fructose 1,6-bisphosphate. ATP + D-Fructose 6-phosphate <=> ADP + D-Fructose 1,6-bisphosphate (R00756, EC 2.7.1.11). Catalysed by 6-phosphofructokinase 1: B739_1344.
4) D-Fructose 1,6-bisphosphate <=> D-Glyceraldehyde 3-phosphate. D-Fructose 1,6-bisphosphate <=> Glycerone phosphate + D-Glyceraldehyde 3-phosphate (R01068, EC 4.1.2.13). Catalysed by fructose-bisphosphate aldolase, class II: B739_0956.

[Further reactions]
* 3-Methyl-2-oxobutanoic acid <=> L-Valine. L-Valine + 2-Oxoglutarate <=> 3-Methyl-2-oxobutanoic acid + L-Glutamate (R01214, EC 2.6.1.42). Catalysed by branched-chain amino acid aminotransferase: B739_0153.
* (S)-3-Methyl-2-oxopentanoic acid <=> L-Isoleucine. L-Isoleucine + 2-Oxoglutarate <=> (S)-3-Methyl-2-oxopentanoic acid + L-Glutamate (R02199, EC 2.6.1.42). Catalysed by branched-chain amino acid aminotransferase: B739_0153.
* N-Acetyl-L-glutamate 5-semialdehyde => N-Acetylornithine. N-Acetylornithine + 2-Oxoglutarate <=> N-Acetyl-L-glutamate 5-semialdehyde + L-Glutamate (R02283, EC 2.6.1.11). Catalysed by acetylornithine/N-succinyldiaminopimelate aminotransferase: B739_0250.
* L-Methionine => S-Adenosyl-L-methionine. Orthophosphate + Diphosphate + S-Adenosyl-L-methionine <=> ATP + L-Methionine + H2O (R00177, EC 2.5.1.6). Catalysed by S-adenosylmethionine synthetase: B739_0447.
* S-Adenosyl-L-homocysteine => S-Ribosyl-L-homocysteine. S-Adenosyl-L-homocysteine + H2O <=> S-Ribosyl-L-homocysteine + Adenine (R00194, EC 3.2.2.9). Catalysed by adenosylhomocysteine nucleosidase: B739_0194.
* L-Arogenate => L-Phenylalanine. L-Arogenate <=> L-Phenylalanine + H2O + CO2 (R00691, EC 4.2.1.51). Catalysed by prephenate dehydratase: B739_1725.
* L-Serine + L-Homocysteine => L-Cystathionine. L-Serine + L-Homocysteine <=> L-Cystathionine + H2O (R01290, EC 4.2.1.22). Catalysed by cystathionine beta-synthase: B739_1544.
* D-Ribose 5-phosphate => 5-Phospho-alpha-D-ribose 1-diphosphate. ATP + D-Ribose 5-phosphate <=> AMP + 5-Phospho-alpha-D-ribose 1-diphosphate (R01049, EC 2.7.6.1). Catalysed by ribose-phosphate pyrophosphokinase: B739_0630.
* L-Aspartate <=> Oxaloacetate. L-Aspartate + 2-Oxoglutarate <=> Oxaloacetate + L-Glutamate (R00355, EC 2.6.1.1). Catalysed by aspartate aminotransferase: B739_0765, B739_1197, B739_2017.
* L-Aspartate => L-Asparagine. ATP + L-Aspartate + L-Glutamine + H2O <=> AMP + Diphosphate + L-Asparagine + L-Glutamate (R00578, EC 6.3.5.4). Catalysed by asparagine synthase (glutamine-hydrolysing): B739_1894.
* L-Glutamate => L-Glutamine. ATP + L-Glutamate + Ammonia <=> ADP + Orthophosphate + L-Glutamine (R00253, EC 6.3.1.2). Catalysed by glutamine synthetase: B739_0613.
* Glycine <=> L-Serine. 5,10-Methylenetetrahydrofolate + Glycine + H2O <=> Tetrahydrofolate + L-Serine (R00945, EC 2.1.2.1). Catalysed by glycine hydroxymethyltransferase: B739_1121.
* L-Serine => Pyruvate. L-Serine <=> Pyruvate + Ammonia (R00220, EC 4.3.1.17). Catalysed by L-serine dehydratase: B739_0171.
* O-Phospho-L-serine => L-Cysteine. O-Phospho-L-serine + Hydrogen sulfide <=> L-Cysteine + Orthophosphate (R07274, EC 2.5.1.47). Catalysed by cysteine synthase: B739_0237.
* L-Leucine <=> 4-Methyl-2-oxopentanoate. L-Leucine + 2-Oxoglutarate <=> 4-Methyl-2-oxopentanoate + L-Glutamate (R01090, EC 2.6.1.42). Catalysed by branched-chain amino acid aminotransferase: B739_0153.

[Modules complete in this genome]
* Cysteine biosynthesis, serine => cysteine (M00021)
* Tryptophan biosynthesis, chorismate => tryptophan (M00023)
* Citrate cycle, first carbon oxidation, oxaloacetate => 2-oxoglutarate (M00010)
* Glycolysis, core module involving three-carbon compounds (M00002)
* PRPP biosynthesis, ribose-5P => PRPP (M00005)
* Pentose phosphate pathway, non-oxidative phase, fructose-6P => ribose-5P (M00007)
